Organism: Homo sapiens
Category: Metabolite Pathway / Metabolic

Description:
A triglyceride (TG, triacylglycerol, TAG, or triacylglyceride) is an ester derived from glycerol and three fatty acids. Triglycerides are the main constituents of body fat in humans and other animals, as well as vegetable fat. They are also present in the blood to enable the bidirectional transference of adipose fat and blood glucose from the liver, and are a major component of human skin oils. (Wikipedia) De novo biosynthesis of triglycerides is also known as the phosphatidic acid pathway, and it is mainly associated with the liver and adipose tissue. All membrane-localized enzymes are coloured dark green in the image. First, dihydroxyacetone phosphate (or glycerone phosphate) from glycolysis is used by the cytosolic enzyme glycerol-3-phosphate dehydrogenase [NAD(+)] to synthesize sn-glycerol 3-phosphate. Second, the mitochondrial outer membrane enzyme glycerol-3-phosphate acyltransferase esterifies an acyl-group to the sn-1 position of sn-glycerol 3-phosphate to form 1-acyl-sn-glycerol 3-phosphate (lysophosphatidic acid or LPA). The next three steps are localized to the endoplasmic reticulum membrane. The enzyme 1-acyl-sn-glycerol-3-phosphate acyltransferase converts LPA into phosphatidic acid (1,2-diacyl-sn-glycerol 3-phosphate) by esterifying an acyl-group to the sn-2 position of the glycerol backbone. Next, magnesium-dependent phosphatidate phosphatase catalyzes the conversion of phosphatidic acid into diacylglycerol. Last, the enzyme diacylglycerol O-acyltransferase synthesizes triacylglycerol from diacylglycerol and a fatty acyl-CoA.

Proteins:
Glycerol-3-phosphate acyltransferase 1, mitochondrial (GPAM, Q9HCL2); Glycerol-3-phosphate dehydrogenase [NAD(+)], cytoplasmic (GPD1, P21695); 1-acyl-sn-glycerol-3-phosphate acyltransferase alpha (AGPAT1, Q99943); Diacylglycerol O-acyltransferase 1 (DGAT1, O75907); Phosphatidate phosphatase LPIN1 (LPIN1, Q14693)

Metabolites:
Coenzyme A; DG(20:0/18:4(6Z,9Z,12Z,15Z)/0:0); Dihydroxyacetone phosphate; Eicosanoyl-CoA; Glycerol 3-phosphate; Hydrogen Ion; LPA(20:0/0:0); NAD; NADH; PA(20:0/18:4(6Z,9Z,12Z,15Z)); Phosphate; Stearidonoyl-CoA; TG(20:0/18:4(6Z,9Z,12Z,15Z)/18:3(6Z,9Z,12Z)); Water; gamma-Linolenoyl-CoA

Steps:
1. NADH + Dihydroxyacetone phosphate + Hydrogen Ion => NAD + Glycerol 3-phosphate; enzyme: Glycerol-3-phosphate dehydrogenase [NAD(+)], cytoplasmic (GPD1)
2. Eicosanoyl-CoA + Glycerol 3-phosphate => Coenzyme A + LPA(20:0/0:0); enzyme: Glycerol-3-phosphate acyltransferase 1, mitochondrial (GPAM)
3. LPA(20:0/0:0) + Stearidonoyl-CoA => Coenzyme A + PA(20:0/18:4(6Z,9Z,12Z,15Z)); enzyme: 1-acyl-sn-glycerol-3-phosphate acyltransferase alpha (AGPAT1)
4. Water + PA(20:0/18:4(6Z,9Z,12Z,15Z)) => DG(20:0/18:4(6Z,9Z,12Z,15Z)/0:0) + Phosphate; enzyme: Phosphatidate phosphatase LPIN1 (LPIN1)
5. DG(20:0/18:4(6Z,9Z,12Z,15Z)/0:0) + gamma-Linolenoyl-CoA => Coenzyme A + TG(20:0/18:4(6Z,9Z,12Z,15Z)/18:3(6Z,9Z,12Z)); enzyme: Diacylglycerol O-acyltransferase 1 (DGAT1)

Linked pathways:
Glycolysis via Dihydroxyacetone phosphate

References:
PMID 18238778, PMID 21873652, PMID 16214399, PMID 8944226, PMID 24549054, PMID 7772607, PMID 14702039, PMID 17974005

Pathway: De Novo Triacylglycerol Biosynthesis TG(20:0/18:4(6Z,9Z,12Z,15Z)/18:3(6Z,9Z,12Z)) (SMP0019375, PW020250)